androstenedione degradation in an organism or community that the file does not name
Subsystem of GCA_030284685.1 (dienerlab/2026_strain_course), a genome-scale metabolic model of an organism or community that the file does not name. It holds 19 reactions.

- CoA + 3-Oxoadipyl-CoA → Acetyl-CoA + Succinyl-CoA in the cytosol. Succinyl-CoA:acetyl-CoA C-acyltransferase (EC 2.3.1.16, 2.3.1.9), no gene assigned.
- Acetyl-CoA + Propionyl-CoA ⇌ CoA + 2-Methylacetoacetyl-CoA in the cytosol. acetyl-CoA:propanoyl-CoA 2-C-acetyltransferase (EC 2.3.1.16, 2.3.1.9), no gene assigned.
- Acetyl-CoA + Butyryl-CoA ⇌ CoA + 3-Oxohexanoyl-CoA in the cytosol. butanoyl-CoA:acetyl-CoA C-butanoyltransferase (EC 2.3.1.16, 2.3.1.9), no gene assigned.
- Acetyl-CoA + Octanoyl-CoA ⇌ CoA + 3-Oxodecanoyl-CoA in the cytosol. Octanoyl-CoA:acetyl-CoA C-acyltransferase (EC 2.3.1.16, 2.3.1.9), no gene assigned.
- Acetyl-CoA + Myristoyl-CoA ⇌ CoA + 3-Oxopalmitoyl-CoA in the cytosol. myristoyl-CoA:acetylCoA C-myristoyltransferase (EC 2.3.1.16, 2.3.1.9), no gene assigned.
- Acetyl-CoA + Decanoyl-CoA ⇌ CoA + 3-Oxododecanoyl-CoA in the cytosol. Decanoyl-CoA:acetyl-CoA C-acyltransferase (EC 2.3.1.16, 2.3.1.9), no gene assigned.
- Acetyl-CoA + Hexanoyl-CoA ⇌ CoA + 3-Oxooctanoyl-CoA in the cytosol. Hexanoyl-CoA:acetyl-CoA C-acyltransferase (EC 2.3.1.16, 2.3.1.9), no gene assigned.
- CoA + Benzoyl acetyl-CoA ⇌ H+ + Acetyl-CoA + Benzoyl-CoA in the cytosol. rxn03796 (EC 2.3.1.16, 2.3.1.9), no gene assigned.
- Acetyl-CoA + Acyl-CoA ⇌ CoA + 3-Oxoacyl-CoA in the cytosol. Acyl-CoA:acetyl-CoA C-acyltransferase (EC 2.3.1.16, 2.3.1.9), no gene assigned.
- Acetyl-CoA + Lauroyl-CoA ⇌ CoA + 3-Oxotetradecanoyl-CoA in the cytosol. Lauroyl-CoA:acetyl-CoA C-acyltransferase (EC 2.3.1.16, 2.3.1.9), no gene assigned.
- Acetyl-CoA + OPC6-CoA ⇌ CoA + 3-Oxo-OPC8-CoA in the cytosol. rxn07681 (EC 2.3.1.16, 2.3.1.9), no gene assigned.
- Acetyl-CoA + OPC4-CoA ⇌ CoA + 3-Oxo-OPC6-CoA in the cytosol. rxn07685 (EC 2.3.1.16, 2.3.1.9), no gene assigned.
- Acetyl-CoA + (+)-7-Isojasmonic acid CoA ⇌ CoA + 3-Oxo-OPC4-CoA in the cytosol. rxn07689 (EC 2.3.1.16, 2.3.1.9), no gene assigned.
- Acetyl-CoA + (4Z,7Z,10Z,13Z,16Z,19Z)-Docosahexaenoyl-CoA ⇌ CoA + (6Z,9Z,12Z,15Z,18Z,21Z)-3-Oxotetracosahexa-6,9,12,15,18,21-enoyl-CoA in the cytosol. rxn07727 (EC 2.3.1.16, 2.3.1.9), no gene assigned.
- Acetyl-CoA + (4Z,7Z,10Z,13Z,16Z)-Docosapentaenoyl-CoA ⇌ CoA + (6Z,9Z,12Z,15Z,18Z)-3-Oxotetracosapenta-6,9,12,15,18-enoyl-CoA in the cytosol. rxn07743 (EC 2.3.1.16, 2.3.1.9), no gene assigned.
- CoA + 7-Methyl-3-oxo-6-octenoyl-CoA ⇌ Acetyl-CoA + 5-Methylhex-4-enoyl-CoA in the cytosol. 7-methyl-3-oxo-6-octenoyl-CoA:acetyl-CoA C-acyltransferase (EC 2.3.1.16, 2.3.1.9), no gene assigned.
- CoA + 5-Methyl-3-oxo-4-hexenoyl-CoA ⇌ H+ + Acetyl-CoA + Dimethylacryloyl-CoA in the cytosol. 3-methylcrotonyl-CoA:acetyl-CoA C-acyltransferase (EC 2.3.1.16, 2.3.1.9), no gene assigned.
- CoA + 3alpha,7alpha-Dihydroxy-5beta-24-oxocholestanoyl-CoA → Propionyl-CoA + Chenodeoxyglycocholoyl-CoA in the cytosol. acetyl-CoA C-acyltransferase, putative / 3-ketoacyl-CoA thiolase, putative (EC 2.3.1.16, 2.3.1.9), no gene assigned.
- CoA + 3-Oxostearoyl-CoA → H+ + Acetyl-CoA + Palmitoyl-CoA in the cytosol. 3-ketoacyl-CoA thiolase (EC 2.3.1.16, 2.3.1.9), no gene assigned.